Path2Models BMID000000140748: Carotenoid biosynthesis
Organism: Burkholderia pseudomallei MSHR346
4 reactions and 2 genes.
The model assigns no subsystems; reactions are grouped by the KEGG pathway of their KEGG reaction, so a group may be only a fragment of its pathway. Arrows are two-way because the pipeline did not curate directions.

1. Geranylgeranyl-diphosphate:geranylgeranyl-diphosphate geranylgeranyltransferase (MNXR57020_i), EC 2.5.1.32, 2.5.1.99
   2 Geranylgeranyl diphosphate ⇌ diphosphate(3-) + (1R,2R,3R)-prephytoene diphosphate  (intracellular)
   Genes: GBP346_A2460

2. prephytoene diphosphate:geranylgeranyl-diphosphate geranylgeranyltransferase (MNXR15602_i), EC 2.5.1.32
   diphosphate(3-) + 15-cis-phytoene ⇌ (1R,2R,3R)-prephytoene diphosphate  (intracellular)
   Genes: GBP346_A2460

3. prephytoene diphosphate:geranylgeranyl-diphosphate geranylgeranyltransferase (MNXR8603_i), EC 2.5.1.32, 2.5.1.99
   diphosphate(3-) + all-trans-phytoene ⇌ (1R,2R,3R)-prephytoene diphosphate  (intracellular)
   Genes: GBP346_A2460

4. torulene:oxygen 4',5'-oxidoreductase (bond-cleaving) (MNXR9561_i), EC 1.13.11.59
   dioxygen + torulene ⇌ 3-methylbut-2-enal + 4'-apo-beta-carotenal  (intracellular)
   Genes: MetaCyc_GHVQ_1453_MONOMER

Genes: GBP346_A2460, MetaCyc_GHVQ_1453_MONOMER